Fatty Acid Degradation in Listeria monocytogenes serotype 1/2a str. 88-0478
Subsystem of 1196176.3 (emmamglass/PATHGENN), a genome-scale metabolic model of Listeria monocytogenes serotype 1/2a str. 88-0478. It holds 3 reactions and 5 genes.
The model file names no subsystems; reactions are grouped by the subsystem or pathway that their identifiers have in BiGG, VMH, KEGG or MetaCyc, so a group may be only a fragment of its pathway.
Gene identifiers with a prefix, such as reh:H16_B1699, appear to be sequence matches in KEGG and can belong to other species.

- 1-Alcohol + NAD <=> RCHO + NADH + H+ in the cytosol. primary_alcohol:NAD+ oxidoreductase (EC 1.1.1.1, 1.1.1.71), encoded by reh:H16_B1699 or btw:BF38_4662 or lmo:lmo1634.
- Crotonyl-CoA + H2O <=> (S)-3-Hydroxybutyryl-CoA in the cytosol. Probable Enoyl-Coa Hydratase/Isomerase (EC 4.2.1.-, 4.2.1.17, 4.2.1.55), encoded by dex:HWD60_13890.
- 2 Acetyl-CoA <=> CoA + Acetoacetyl-CoA in the cytosol. Acetyl-Coa C-Acyltransferase, Putative / 3-Ketoacyl-Coa Thiolase, Putative (EC 2.3.1.9), encoded by lmn:LM5578_1555.